Reactions with no subsystem in Bacteroides ovatus ATCC 8483
Subsystem of AGORA2 Bacteroides ovatus ATCC 8483, a genome-scale metabolic model of Bacteroides ovatus ATCC 8483, version 2.01. It holds 13 reactions and 3 genes.

1. ATP synthase (four protons for one ATP), periplasmatic
   ADP [cytosol] + 4 H+ [periplasm] + phosphate [cytosol] -> ATP [cytosol] + H2O [cytosol] + 3 H+ [cytosol]

2. cytochrome oxidase bd (ubiquinol-8: 2 protons), periplasmatic
   2 H+ [cytosol] + 0.5 O2 [cytosol] + Ubiquinol-8 [cytosol] -> H2O [cytosol] + 2 H+ [periplasm] + Ubiquinone-8 [cytosol]

3. hydrogen:ferredoxin oxidoreductase, EC 1.12.7.2
   Reduced ferredoxin -> Oxidized ferredoxin + Hydrogen  (cytosol)

4. hydrogenase (ubiquinone-8: 2 protons), periplasmatic
   Hydrogen [cytosol] + 2 H+ [cytosol] + Ubiquinone-8 [cytosol] -> 2 H+ [periplasm] + Ubiquinol-8 [cytosol]

5. NADH dehydrogenase (ubiquinone-8 ), EC 1.6.5.3
   H+ + NADH + Ubiquinone-8 -> NAD+ + Ubiquinol-8  (cytosol)
   Genes: 411476.11.peg.3643 or 411476.11.peg.533
   MetaNetX MNXR83430

6. NADH dehydrogenase (ubiquinone-8 & 3.5 protons), periplasmatic
   4.5 H+ [cytosol] + NADH [cytosol] + Ubiquinone-8 [cytosol] -> 3.5 H+ [periplasm] + NAD+ [cytosol] + Ubiquinol-8 [cytosol]

7. NADH dehydrogenase (demethylmenaquinone-8 & 0 protons), EC 1.6.5.3
   2-Demethylmenaquinone 8 + H+ + NADH -> 2-Demethylmenaquinol 8 + NAD+  (cytosol)
   Genes: 411476.11.peg.3643 or 411476.11.peg.533
   MetaNetX MNXR26765

8. Ammonia-forming cytochrome c nitrite reductase, periplasmic (Ubiquinol), periplasmatic
   2 H+ [periplasm] + Nitrite [periplasm] + 3 Ubiquinol-8 [cytosol] -> 2 H2O [periplasm] + Ammonium [periplasm] + 3 Ubiquinone-8 [cytosol]

9. Cytochrome c nitrite reductase, EC 1.7.2.2
   6 Ferricytochrome c + 2 H2O + Ammonium <-> 6 Ferrocytochrome C + 8 H+ + Nitrite  (cytosol)
   Genes: 411476.11.peg.1283
   MetaNetX MNXR93873

10. biomass536
   0.0078094 acyl carrier protein + 0.029088 Peptidoglycan polymer (n subunits) + 0.50006 L-alanine + 0.0078094 S-Adenosyl-L-methionine + 0.28827 L-arginine + 0.23468 L-asparagine + 0.23468 L-aspartate + 40.1701 ATP + 0.0078094 calcium(2+) + 0.0078094 Chloride + 0.0078094 CoA + 0.0078094 Co2+ + 0.029088 core oligosaccharide lipid A + 0.12988 CTP + 0.0078094 Cu2+ + 0.08898 L-cysteine + 0.011747 dATP + 0.011747 dCTP + 0.011747 dGTP + DNA replication + 0.02504 dTDP-L-rhamnose + 0.011747 dTTP + 0.0078094 FAD + 0.0078094 Fe2+ + 0.0078094 Fe3+ + 0.25601 L-glutamine + 0.25601 L-glutamate + 0.5958 Glycine + 0.2091 GTP + 34.7965 H2O + 0.092623 L-histidine + 0.28255 L-isoleucine + 0.0078094 potassium + 0.02504 KDO(2)-lipid IV(A) with laurate + 0.43866 L-leucine + 0.33355 L-lysine + 0.14934 L-methionine + 0.0078094 magnesium + 0.0078094 Mn2+ + 0.0078094 NAD+ + 0.0078094 NADP+ + 0.18056 L-phenylalanine + 0.21543 L-proline + Protein biosynthesis + 0.0078094 Pyridoxal 5-phosphate + 0.0078094 Riboflavin + RNA transcription + 0.2097 L-serine + 0.0078094 sulfate + 0.24665 L-threonine + 0.055157 L-tryptophan + 0.13425 L-tyrosine + 0.029088 Undecaprenyl diphosphate + 0.14027 UTP + 0.4116 L-valine + 0.0078094 Zinc -> 0.029088 Peptidoglycan polymer (n-1 subunits) + 40 ADP + 0.0078094 apoprotein + Produced biomass + 40 H+ + 39.9922 phosphate + 0.6024 Diphosphate  (cytosol)

11. cytochrome oxidase bd (menaquinol-8: 2 protons), periplasmatic
   2 H+ [cytosol] + Menaquinol 8 [cytosol] + 0.5 O2 [cytosol] -> H2O [cytosol] + 2 H+ [periplasm] + Menaquinone 8 [cytosol]

12. NADH dehydrogenase (menaquinone-8 & 0 protons), EC 1.6.5.3
   H+ + Menaquinone 8 + NADH -> Menaquinol 8 + NAD+  (cytosol)
   Genes: 411476.11.peg.3643 or 411476.11.peg.533
   MetaNetX MNXR83428

13. Ammonia-forming cytochrome c nitrite reductase, periplasmic (Menaquinol), periplasmatic
   2 H+ [periplasm] + 3 Menaquinol 8 [cytosol] + Nitrite [periplasm] -> 2 H2O [periplasm] + 3 Menaquinone 8 [cytosol] + Ammonium [periplasm]

Genes: 411476.11.peg.3643, 411476.11.peg.533, 411476.11.peg.1283